A KEGG organism pathway
Organism: Paenibacillus xylanexedens (Prokaryotes > Bacteria > Bacilli > Paenibacillus)
Genes are placed on KEGG's reference pathway by orthology. The organism may not use every step.

## Reaction sequence 1
(1) Sulfate => Adenylyl sulfate. ATP + Sulfate <=> Diphosphate + Adenylyl sulfate (R00529, EC 2.7.7.4). Catalysed by sulfate adenylyltransferase: BS614_30110.
(2) Adenylyl sulfate => 3'-Phosphoadenylyl sulfate. ATP + Adenylyl sulfate <=> ADP + 3'-Phosphoadenylyl sulfate (R00509, EC 2.7.1.25). Catalysed by adenylylsulfate kinase: BS614_13185.
(3) 3'-Phosphoadenylyl sulfate => Sulfite. Thioredoxin + 3'-Phosphoadenylyl sulfate <=> Thioredoxin disulfide + Sulfite + Adenosine 3',5'-bisphosphate (R02021, EC 1.8.4.8). Catalysed by phosphoadenosine phosphosulfate reductase: BS614_30115.
(4) Sulfite => Hydrogen sulfide. Hydrogen sulfide + 3 NADP+ + 3 H2O <=> Sulfite + 3 NADPH + 3 H+ (R00858, EC 1.8.1.2). Catalysed by sulfite reductase (NADPH) flavoprotein alpha-component: BS614_17180; sulfite reductase (NADPH) hemoprotein beta-component: BS614_17185.

## Further reactions
* Hydrogen sulfide => L-Cysteine. O-Acetyl-L-serine + Hydrogen sulfide <=> L-Cysteine + Acetate (R00897, EC 2.5.1.47). Catalysed by cysteine synthase: BS614_03360, BS614_23375.

The pathway described above: Sulfur cycle - Paenibacillus xylanexedens
KEGG pathway pxl01320
Class: Pathway map

Sulfur is one of the six most common chemical elements CHNOPS that constitute living organisms. This map shows a biogeochemical cycle of sulfur compounds and how different microorganisms are responsible for chemical transformations under different environments including atmospheric, hydrospheric and lithospheric environments. Details of chemical reactions and responsible enzymes are shown in map00920 for Sulfur metabolism. Here chemical transformations are represented by KEGG modules, including sulfur reduction from elemental sulfur to hydrogen sulfide by sulfur-reducing bacteria and archaea, sulfide oxidation from hydrogen sulfide to elemental sulfur by sulfur-oxidizing phototrophs, sulfur oxidataion from thiosulfate to sulfate by sulfur-oxidizing chemotrophs, dissimilatory sulfate reduction by sulfate-reducing bacteria and archaea, and assimilatory sulfate reduction by both prokaryotes and eukaryotes excluding animals.

## Modules complete in this genome
* Cysteine biosynthesis, serine => cysteine (M00021)
* Assimilatory sulfate reduction, sulfate => H2S (M00176)
